Pyrimidine metabolism in Prevotella nigrescens ATCC 33563
Subsystem of EMBL GEMs Prevotella nigrescens ATCC 33563, a genome-scale metabolic model of Prevotella nigrescens ATCC 33563. It holds 4 reactions and 4 genes.
The model file names no subsystems; reactions are grouped by the subsystem or pathway that their identifiers have in BiGG, VMH, KEGG or MetaCyc, so a group may be only a fragment of its pathway.

1. DCMP deaminase (DCMPDA), EC 3.5.4.12
   DCMP + H+ + H2O <=> DUMP + Ammonium  (cytosol)
   Genes: J5A59_RS10830 [WP_004362014_1]

2. ITP:cytidine 5'-phosphotransferase (ITCY), EC 2.7.1.48
   Cytidine + ITP => CMP + H+ + IDP  (cytosol)
   Genes: udk [WP_004362233_1]

3. Nucleoside-triphosphatase (UTP) (NTP7), EC 3.6.1.5
   H2O + UTP => H+ + Phosphate + UDP  (cytosol)
   Genes: WP_004367044.1

4. Uridine kinase (ITP:Uridine) (URIK3), EC 2.7.1.48
   ITP + Uridine => H+ + IDP + UMP  (cytosol)
   Genes: udk [WP_004362233_1] or WP_004366865.1

Genes: J5A59_RS10830, udk, WP_004367044.1, WP_004366865.1